O-Antigen nucleotide sugar biosynthesis - Corynebacterium pseudotuberculosis 42/02-A
KEGG pathway cos00541
Organism: Corynebacterium pseudotuberculosis 42/02-A (Prokaryotes > Bacteria > Actinomycetota > Corynebacterium)
Projected from a reference pathway through KEGG orthologs, so not all of it need apply to this organism.
Class: Metabolism > Glycan biosynthesis and metabolism

## dTDP-L-Rha biosynthesis, Glc-1P => dTDP-L-Rha (module M00793, complete in this genome)
Step 1: D-Glucose 1-phosphate => dTDP-glucose. dTTP + D-Glucose 1-phosphate <=> Diphosphate + dTDP-glucose (R02328, EC 2.7.7.24). Catalysed by glucose-1-phosphate thymidylyltransferase: rfbA (Cp4202_0230).
Step 2: dTDP-glucose => dTDP-4-oxo-6-deoxy-D-glucose. dTDP-glucose <=> dTDP-4-oxo-6-deoxy-D-glucose + H2O (R06513, EC 4.2.1.46). Catalysed by dTDP-glucose 4,6-dehydratase: rmlB (Cp4202_0232).
Step 3: dTDP-4-oxo-6-deoxy-D-glucose <=> dTDP-4-dehydro-beta-L-rhamnose (R06514, EC 5.1.3.13). Catalysed by dTDP-4-dehydrorhamnose 3,5-epimerase/reductase: rmlD (Cp4202_0231).
Step 4: dTDP-4-dehydro-beta-L-rhamnose => dTDP-L-rhamnose. dTDP-L-rhamnose + NADP+ <=> dTDP-4-dehydro-beta-L-rhamnose + NADPH + H+ (R02777, EC 1.1.1.133). Catalysed by dTDP-4-dehydrorhamnose 3,5-epimerase/reductase: rmlD.

## Further reactions
* UDP-glucose => UDP-glucuronate. UDP-glucose + H2O + 2 NAD+ <=> UDP-glucuronate + 2 NADH + 2 H+ (R00286, EC 1.1.1.22). Catalysed by UDPglucose 6-dehydrogenase: udgA (Cp4202_1924).
* D-Mannose 1-phosphate <=> GDP-mannose. GTP + D-Mannose 1-phosphate <=> Diphosphate + GDP-mannose (R00885, EC 2.7.7.13). Catalysed by mannose-1-phosphate guanylyltransferase: manC (Cp4202_0497).
* D-Glucose 1-phosphate <=> UDP-glucose. UTP + D-Glucose 1-phosphate <=> Diphosphate + UDP-glucose (R00289, EC 2.7.7.9). Catalysed by UTP--glucose-1-phosphate uridylyltransferase: galU (Cp4202_0661).
* N-Acetyl-alpha-D-glucosamine 1-phosphate => UDP-N-acetyl-alpha-D-glucosamine. UTP + N-Acetyl-alpha-D-glucosamine 1-phosphate <=> Diphosphate + UDP-N-acetyl-alpha-D-glucosamine (R00416, EC 2.7.7.23). Catalysed by bifunctional UDP-N-acetylglucosamine pyrophosphorylase / glucosamine-1-phosphate N-acetyltransferase: glmU (Cp4202_0696).

## Modules complete in this genome
* dTDP-L-Rha biosynthesis, Glc-1P => dTDP-L-Rha (M00793)
